One subsystem of AGORA2 Escherichia coli 2362 75, a genome-scale metabolic model of Escherichia coli 2362 75, version 2.01: 1138 reactions (part 5 of 6).

reaction | equation | compartment | EC | gene rule | PMID
Menaquinone 7 secretion, periplasmatic | Menaquinone 7 [cytosol] => Menaquinone 7 [periplasm] | several | - | - | -
Menaquinone 7 diffusion extracellular to periplasm | Menaquinone 7 [extracellular space] <=> Menaquinone 7 [periplasm] | several | - | - | -
Morphine 3-Glucuronide diffusion extracellular to periplasm | Morphine 3-Glucuronide [extracellular space] <=> Morphine 3-Glucuronide [periplasm] | several | - | - | -
Glucuronate transport in via proton symport Morphine 3-Glucuronide, periplasmatic | H+ [periplasm] + Morphine 3-Glucuronide [periplasm] => H+ [cytosol] + Morphine 3-Glucuronide [cytosol] | several | - | - | -
Morphine 6-Glucuronide diffusion extracellular to periplasm | Morphine 6-Glucuronide [extracellular space] <=> Morphine 6-Glucuronide [periplasm] | several | - | - | -
Glucuronate transport in via proton symport Morphine 6-Glucuronide, periplasmatic | H+ [periplasm] + Morphine 6-Glucuronide [periplasm] => H+ [cytosol] + Morphine 6-Glucuronide [cytosol] | several | - | - | -
beta-glucuronidase reaction product export Morphine, periplasmatic | Morphine [cytosol] => Morphine [periplasm] | several | - | - | -
Morphine diffusion extracellular to periplasm | Morphine [extracellular space] <=> Morphine [periplasm] | several | - | - | -
methanesulfonate diffusion extracellular to periplasm | methanesulfonate [extracellular space] <=> methanesulfonate [periplasm] | several | - | - | -
methanesulfonate transport via ABC system (periplasm), periplasmatic | ATP [cytosol] + H2O [cytosol] + methanesulfonate [periplasm] => ADP [cytosol] + H+ [cytosol] + methanesulfonate [cytosol] + phosphate [cytosol] | several | - | - | -
Transport of Thf, Extracellular , periplasmatic | 5-Methyltetrahydrofolate [cytosol] => 5-Methyltetrahydrofolate [periplasm] | several | - | - | -
Metronidazole Beta-D-Glucuronide diffusion extracellular to periplasm | Metronidazole Beta-D-Glucuronide [extracellular space] <=> Metronidazole Beta-D-Glucuronide [periplasm] | several | - | - | -
Glucuronate transport in via proton symport Metronidazole Beta-D-Glucuronide, periplasmatic | H+ [periplasm] + Metronidazole Beta-D-Glucuronide [periplasm] => H+ [cytosol] + Metronidazole Beta-D-Glucuronide [cytosol] | several | - | - | -
beta-glucuronidase reaction product export Metronidazole, periplasmatic | Metronidazole [cytosol] => Metronidazole [periplasm] | several | - | - | -
Metronidazole diffusion extracellular to periplasm | Metronidazole [extracellular space] <=> Metronidazole [periplasm] | several | - | - | -
Sodium diffusion extracellular to periplasm | Sodium [extracellular space] <=> Sodium [periplasm] | several | - | - | -
Nicotinic acid transport by proton symport reversible, periplasmatic | H+ [cytosol] + Nicotinate [cytosol] <=> H+ [periplasm] + Nicotinate [periplasm] | several | - | - | -
Nicotinate diffusion extracellular to periplasm | Nicotinate [extracellular space] <=> Nicotinate [periplasm] | several | - | - | -
Sodium Proton Antiporter (H:Na Is 1:1), periplasmatic | H+ [periplasm] + Sodium [cytosol] <=> H+ [cytosol] + Sodium [periplasm] | several | - | - | -
Nicotinamide transport by proton symport reversible, periplasmatic | H+ [cytosol] + Nicotinamide [cytosol] <=> H+ [periplasm] + Nicotinamide [periplasm] | several | - | - | -
Nicotinamide diffusion extracellular to periplasm | Nicotinamide [extracellular space] <=> Nicotinamide [periplasm] | several | - | - | -
Transport of Ammonium ion, periplasmatic | Ammonium [periplasm] <=> Ammonium [cytosol] | several | - | - | -
Ammonium diffusion extracellular to periplasm | Ammonium [extracellular space] <=> Ammonium [periplasm] | several | - | - | -
NMN diffusion extracellular to periplasm | NMN [extracellular space] <=> NMN [periplasm] | several | - | - | -
NMN permease, periplasmatic | NMN [periplasm] => NMN [cytosol] | several | - | - | -
Nitrite diffusion extracellular to periplasm | Nitrite [extracellular space] <=> Nitrite [periplasm] | several | - | - | -
nitrite transport in via proton symport, irreversible, periplasmatic | H+ [periplasm] + Nitrite [periplasm] => H+ [cytosol] + Nitrite [cytosol] | several | - | - | -
nitrate transport in via nitrite antiport, periplasmatic | Nitrite [cytosol] + Nitrate [periplasm] => Nitrite [periplasm] + Nitrate [cytosol] | several | - | - | -
Nitrate diffusion extracellular to periplasm | Nitrate [extracellular space] <=> Nitrate [periplasm] | several | - | - | -
nitrate transport via ABC system, periplasmatic | ATP [cytosol] + H2O [cytosol] + Nitrate [periplasm] => ADP [cytosol] + H+ [cytosol] + Nitrate [cytosol] + phosphate [cytosol] | several | 3.6.3.26 | - | -
nitrate transport in via proton symport, periplasmatic | H+ [periplasm] + Nitrate [periplasm] => H+ [cytosol] + Nitrate [cytosol] | several | - | - | -
Nisoldipine (M5) Glucuronide diffusion extracellular to periplasm | Nisoldipine (M5) Glucuronide [extracellular space] <=> Nisoldipine (M5) Glucuronide [periplasm] | several | - | - | -
Glucuronate transport in via proton symport Nisoldipine (M5) Glucuronide, periplasmatic | H+ [periplasm] + Nisoldipine (M5) Glucuronide [periplasm] => H+ [cytosol] + Nisoldipine (M5) Glucuronide [cytosol] | several | - | - | -
beta-glucuronidase reaction product export Nisoldipine (M5), periplasmatic | Nisoldipine (M5) [cytosol] => Nisoldipine (M5) [periplasm] | several | - | - | -
Nisoldipine (M5) diffusion extracellular to periplasm | Nisoldipine (M5) [extracellular space] <=> Nisoldipine (M5) [periplasm] | several | - | - | -
Norverapamil Glucuronide diffusion extracellular to periplasm | Norverapamil Glucuronide [extracellular space] <=> Norverapamil Glucuronide [periplasm] | several | - | - | -
Glucuronate transport in via proton symport Norverapamil Glucuronide, periplasmatic | H+ [periplasm] + Norverapamil Glucuronide [periplasm] => H+ [cytosol] + Norverapamil Glucuronide [cytosol] | several | - | - | -
Norverapamil diffusion extracellular to periplasm | Norverapamil [extracellular space] <=> Norverapamil [periplasm] | several | - | - | -
N-Hydroxylated Phenacetin Glucuronide diffusion extracellular to periplasm | N-Hydroxylated Phenacetin Glucuronide [extracellular space] <=> N-Hydroxylated Phenacetin Glucuronide [periplasm] | several | - | - | -
Glucuronate transport in via proton symport N-Hydroxylated Phenacetin Glucuronide, periplasmatic | N-Hydroxylated Phenacetin Glucuronide [periplasm] + H+ [periplasm] => N-Hydroxylated Phenacetin Glucuronide [cytosol] + H+ [cytosol] | several | - | - | -
beta-glucuronidase reaction product export N-Hydroxylated Phenacetin, periplasmatic | N-Hydroxylated Phenacetin [cytosol] => N-Hydroxylated Phenacetin [periplasm] | several | - | - | -
N-Hydroxylated Phenacetin diffusion extracellular to periplasm | N-Hydroxylated Phenacetin [extracellular space] <=> N-Hydroxylated Phenacetin [periplasm] | several | - | - | -
O2 transport in via diffusion, periplasmatic | O2 [periplasm] => O2 [cytosol] | several | - | - | -
O2 diffusion extracellular to periplasm | O2 [extracellular space] <=> O2 [periplasm] | several | - | - | -
octadecanoate (n-C18:0) diffusion extracellular to periplasm | octadecanoate (n-C18:0) [extracellular space] <=> octadecanoate (n-C18:0) [periplasm] | several | - | - | -
Octadecanoate transport via proton symport, periplasmatic | H+ [periplasm] + octadecanoate (n-C18:0) [periplasm] => H+ [cytosol] + octadecanoate (n-C18:0) [cytosol] | several | - | - | -
O-Desmethylepigalantamine Glucuronide diffusion extracellular to periplasm | O-Desmethylepigalantamine Glucuronide [extracellular space] <=> O-Desmethylepigalantamine Glucuronide [periplasm] | several | - | - | -
Glucuronate transport in via proton symport O-Desmethylepigalantamine Glucuronide, periplasmatic | H+ [periplasm] + O-Desmethylepigalantamine Glucuronide [periplasm] => H+ [cytosol] + O-Desmethylepigalantamine Glucuronide [cytosol] | several | - | - | -
beta-glucuronidase reaction product export O-Desmethylepigalantamine, periplasmatic | O-Desmethylepigalantamine [cytosol] => O-Desmethylepigalantamine [periplasm] | several | - | - | -
O-Desmethylepigalantamine diffusion extracellular to periplasm | O-Desmethylepigalantamine [extracellular space] <=> O-Desmethylepigalantamine [periplasm] | several | - | - | -
O-Desmethylgalantamine Glucuronide diffusion extracellular to periplasm | O-Desmethylgalantamine Glucuronide [extracellular space] <=> O-Desmethylgalantamine Glucuronide [periplasm] | several | - | - | -
Glucuronate transport in via proton symport O-Desmethylgalantamine Glucuronide, periplasmatic | H+ [periplasm] + O-Desmethylgalantamine Glucuronide [periplasm] => H+ [cytosol] + O-Desmethylgalantamine Glucuronide [cytosol] | several | - | - | -
beta-glucuronidase reaction product export O-Desmethylgalantamine, periplasmatic | O-Desmethylgalantamine [cytosol] => O-Desmethylgalantamine [periplasm] | several | - | - | -
O-Desmethylgalantamine diffusion extracellular to periplasm | O-Desmethylgalantamine [extracellular space] <=> O-Desmethylgalantamine [periplasm] | several | - | - | -
Etravarine Monohydroxylated Glucuronide (M7) diffusion extracellular to periplasm | Etravarine Monohydroxylated Glucuronide (M7) [extracellular space] <=> Etravarine Monohydroxylated Glucuronide (M7) [periplasm] | several | - | - | -
Glucuronate transport in via proton symport Etravarine Monohydroxylated Glucuronide (M7), periplasmatic | H+ [periplasm] + Etravarine Monohydroxylated Glucuronide (M7) [periplasm] => H+ [cytosol] + Etravarine Monohydroxylated Glucuronide (M7) [cytosol] | several | - | - | -
beta-glucuronidase reaction product export Etravarine Monohydroxylated (M1  M2  M3), periplasmatic | Etravarine Monohydroxylated (M1, M2, M3) [cytosol] => Etravarine Monohydroxylated (M1, M2, M3) [periplasm] | several | - | - | -
Etravarine Monohydroxylated (M1, M2, M3) diffusion extracellular to periplasm | Etravarine Monohydroxylated (M1, M2, M3) [extracellular space] <=> Etravarine Monohydroxylated (M1, M2, M3) [periplasm] | several | - | - | -
Phenobarbital O-Glucuronide diffusion extracellular to periplasm | Phenobarbital O-Glucuronide [extracellular space] <=> Phenobarbital O-Glucuronide [periplasm] | several | - | - | -
Glucuronate transport in via proton symport Phenobarbital O-Glucuronide, periplasmatic | H+ [periplasm] + Phenobarbital O-Glucuronide [periplasm] => H+ [cytosol] + Phenobarbital O-Glucuronide [cytosol] | several | - | - | -
beta-glucuronidase reaction product export P-Hydroxyphenobarbital, periplasmatic | P-Hydroxyphenobarbital [cytosol] => P-Hydroxyphenobarbital [periplasm] | several | - | - | -
P-Hydroxyphenobarbital diffusion extracellular to periplasm | P-Hydroxyphenobarbital [extracellular space] <=> P-Hydroxyphenobarbital [periplasm] | several | - | - | -
Oxalate secretion by diffusion, periplasmatic | oxalate(2-) [cytosol] => oxalate(2-) [periplasm] | several | - | - | -
oxalate(2-) diffusion extracellular to periplasm | oxalate(2-) [extracellular space] <=> oxalate(2-) [periplasm] | several | - | - | -
phenylacetate diffusion extracellular to periplasm | phenylacetate [extracellular space] <=> phenylacetate [periplasm] | several | - | - | -
phenylacetate transport in via proton symporter, periplasmatic | H+ [periplasm] + phenylacetate [periplasm] <=> H+ [cytosol] + phenylacetate [cytosol] | several | - | - | -
Lead diffusion extracellular to periplasm | Lead [extracellular space] <=> Lead [periplasm] | several | - | - | -
Lead (Pb+2) ABC transporter, periplasmatic | ATP [cytosol] + H2O [cytosol] + Lead [cytosol] => ADP [cytosol] + H+ [cytosol] + Lead [periplasm] + phosphate [cytosol] | several | - | - | -
p-Cresol diffusion extracellular to periplasm | p-Cresol [extracellular space] <=> p-Cresol [periplasm] | several | - | - | -
p-cresol transport via proton symport, periplasmatic | H+ [periplasm] + p-Cresol [periplasm] <=> H+ [cytosol] + p-Cresol [cytosol] | several | - | - | -
Protoheme diffusion extracellular to periplasm | Protoheme [extracellular space] <=> Protoheme [periplasm] | several | - | - | -
Heme transport via ABC system, periplasmatic | ATP [cytosol] + H2O [cytosol] + Protoheme [periplasm] => ADP [cytosol] + H+ [cytosol] + Protoheme [cytosol] + phosphate [cytosol] | several | - | - | -
L-phenylalanine diffusion extracellular to periplasm | L-phenylalanine [extracellular space] <=> L-phenylalanine [periplasm] | several | - | - | -
L-phenylalanine transport via proton symport, periplasmatic | H+ [periplasm] + L-phenylalanine [periplasm] => H+ [cytosol] + L-phenylalanine [cytosol] | several | - | - | -
Transport of L-Phenylalanine  via Diffusion, periplasmatic | L-phenylalanine [periplasm] <=> L-phenylalanine [cytosol] | several | - | - | -
3-(3-Hydroxyphenyl)Propionate Glucuronide diffusion extracellular to periplasm | 3-(3-Hydroxyphenyl)Propionate Glucuronide [extracellular space] <=> 3-(3-Hydroxyphenyl)Propionate Glucuronide [periplasm] | several | - | - | -
Glucuronate transport in via proton symport 3-(3-Hydroxyphenyl)Propionate Glucuronide, periplasmatic | H+ [periplasm] + 3-(3-Hydroxyphenyl)Propionate Glucuronide [periplasm] => H+ [cytosol] + 3-(3-Hydroxyphenyl)Propionate Glucuronide [cytosol] | several | - | - | -
beta-glucuronidase reaction product export 3-(3-hydroxyphenyl)propionate, periplasmatic | p-hydroxyphenylpropionic acid [cytosol] => p-hydroxyphenylpropionic acid [periplasm] | several | - | - | -
p-hydroxyphenylpropionic acid diffusion extracellular to periplasm | p-hydroxyphenylpropionic acid [extracellular space] <=> p-hydroxyphenylpropionic acid [periplasm] | several | - | - | -
Phenacetin Glucuronide diffusion extracellular to periplasm | Phenacetin Glucuronide [extracellular space] <=> Phenacetin Glucuronide [periplasm] | several | - | - | -
Glucuronate transport in via proton symport Phenacetin Glucuronide, periplasmatic | H+ [periplasm] + Phenacetin Glucuronide [periplasm] => H+ [cytosol] + Phenacetin Glucuronide [cytosol] | several | - | - | -
Pimelate diffusion extracellular to periplasm | Pimelate [extracellular space] <=> Pimelate [periplasm] | several | - | - | -
pimelate transport via diffusion, reversible, periplasmatic | Pimelate [periplasm] <=> Pimelate [cytosol] | several | - | - | -
phosphate transport via ABC system, periplasmatic | ATP [cytosol] + H2O [cytosol] + phosphate [periplasm] => ADP [cytosol] + H+ [cytosol] + 2 phosphate [cytosol] | several | - | - | -
PIt6b irreversible, periplasmatic | H+ [periplasm] + phosphate [periplasm] => H+ [cytosol] + phosphate [cytosol] | several | - | - | -
PIt7ir, periplasmatic | 3 Sodium [periplasm] + phosphate [periplasm] => 3 Sodium [cytosol] + phosphate [cytosol] | several | - | - | -
hydrogenphosphate diffusion extracellular to periplasm | phosphate [extracellular space] <=> phosphate [periplasm] | several | - | - | -
(R)-Pantothenate diffusion extracellular to periplasm | (R)-Pantothenate [extracellular space] <=> (R)-Pantothenate [periplasm] | several | - | - | -
Pantothenate sodium symporter, periplasmatic | Sodium [periplasm] + (R)-Pantothenate [periplasm] => Sodium [cytosol] + (R)-Pantothenate [cytosol] | several | - | - | -
Propionate transport via proton symport reversible, periplasmatic | H+ [cytosol] + Propionate [cytosol] <=> H+ [periplasm] + Propionate [periplasm] | several | - | - | -
propionate diffusion extracellular to periplasm | Propionate [extracellular space] <=> Propionate [periplasm] | several | - | - | -
Diphosphate exporter, periplasmatic | Diphosphate [cytosol] => Diphosphate [periplasm] | several | - | - | -
Diphosphate diffusion extracellular to periplasm | Diphosphate [extracellular space] <=> Diphosphate [periplasm] | several | - | - | -
Phenylpropanoate diffusion extracellular to periplasm | Phenylpropanoate [extracellular space] <=> Phenylpropanoate [periplasm] | several | - | - | -
3-phenylpropionate transport via proton symport, reversible, periplasmatic | H+ [periplasm] + Phenylpropanoate [periplasm] <=> H+ [cytosol] + Phenylpropanoate [cytosol] | several | - | - | -
Probenecid Acyl Beta-D-Glucuronide diffusion extracellular to periplasm | Probenecid Acyl Beta-D-Glucuronide [extracellular space] <=> Probenecid Acyl Beta-D-Glucuronide [periplasm] | several | - | - | -
Glucuronate transport in via proton symport Probenecid Acyl Beta-D-Glucuronide, periplasmatic | H+ [periplasm] + Probenecid Acyl Beta-D-Glucuronide [periplasm] => H+ [cytosol] + Probenecid Acyl Beta-D-Glucuronide [cytosol] | several | - | - | -
beta-glucuronidase reaction product export Probenecid, periplasmatic | Probenecid [cytosol] => Probenecid [periplasm] | several | - | - | -
Probenecid diffusion extracellular to periplasm | Probenecid [extracellular space] <=> Probenecid [periplasm] | several | - | - | -
Prontosil Glucuronide diffusion extracellular to periplasm | Prontosil Glucuronide [extracellular space] <=> Prontosil Glucuronide [periplasm] | several | - | - | -
Glucuronate transport in via proton symport Prontosil Glucuronide, periplasmatic | H+ [periplasm] + Prontosil Glucuronide [periplasm] => H+ [cytosol] + Prontosil Glucuronide [cytosol] | several | - | - | -
beta-glucuronidase reaction product export Prontosil, periplasmatic | Prontosil [cytosol] => Prontosil [periplasm] | several | - | - | -
Prontosil diffusion extracellular to periplasm | Prontosil [extracellular space] <=> Prontosil [periplasm] | several | - | - | -
Propranolol Glucuronide diffusion extracellular to periplasm | Propranolol Glucuronide [extracellular space] <=> Propranolol Glucuronide [periplasm] | several | - | - | -
Glucuronate transport in via proton symport Propranolol Glucuronide, periplasmatic | H+ [periplasm] + Propranolol Glucuronide [periplasm] => H+ [cytosol] + Propranolol Glucuronide [cytosol] | several | - | - | -
beta-glucuronidase reaction product export Propranolol, periplasmatic | Propranolol [cytosol] => Propranolol [periplasm] | several | - | - | -
Propranolol diffusion extracellular to periplasm | Propranolol [extracellular space] <=> Propranolol [periplasm] | several | - | - | -
L-proline diffusion extracellular to periplasm | L-proline [extracellular space] <=> L-proline [periplasm] | several | - | - | -
Transport of Proline via Pat4, periplasmatic | L-proline [periplasm] <=> L-proline [cytosol] | several | - | - | -
L-proline transport via ABC system, periplasmatic | ATP [cytosol] + H2O [cytosol] + L-proline [periplasm] => ADP [cytosol] + H+ [cytosol] + phosphate [cytosol] + L-proline [cytosol] | several | - | - | -
L proline transport in via proton symport, periplasmatic | H+ [periplasm] + L-proline [periplasm] => H+ [cytosol] + L-proline [cytosol] | several | - | - | -
Na+/Proline-L Symporter, periplasmatic | Sodium [periplasm] + L-proline [periplasm] => Sodium [cytosol] + L-proline [cytosol] | several | - | - | -
Paroxetine Mii Glucuronide diffusion extracellular to periplasm | Paroxetine Mii Glucuronide [extracellular space] <=> Paroxetine Mii Glucuronide [periplasm] | several | - | - | -
Glucuronate transport in via proton symport Paroxetine Mii Glucuronide, periplasmatic | H+ [periplasm] + Paroxetine Mii Glucuronide [periplasm] => H+ [cytosol] + Paroxetine Mii Glucuronide [cytosol] | several | - | - | -
beta-glucuronidase reaction product export Paroxetine Mii, periplasmatic | Paroxetine Mii [cytosol] => Paroxetine Mii [periplasm] | several | - | - | -
Paroxetine Mii diffusion extracellular to periplasm | Paroxetine Mii [extracellular space] <=> Paroxetine Mii [periplasm] | several | - | - | -
Paroxetine Mi Glucuronide diffusion extracellular to periplasm | Paroxetine Mi Glucuronide [extracellular space] <=> Paroxetine Mi Glucuronide [periplasm] | several | - | - | -
Glucuronate transport in via proton symport Paroxetine Mi Glucuronide, periplasmatic | H+ [periplasm] + Paroxetine Mi Glucuronide [periplasm] => H+ [cytosol] + Paroxetine Mi Glucuronide [cytosol] | several | - | - | -
beta-glucuronidase reaction product export Paroxetine Mi, periplasmatic | Paroxetine Mi [cytosol] => Paroxetine Mi [periplasm] | several | - | - | -
Paroxetine Mi diffusion extracellular to periplasm | Paroxetine Mi [extracellular space] <=> Paroxetine Mi [periplasm] | several | - | - | -
pitavastatin-glucuronide diffusion extracellular to periplasm | pitavastatin-glucuronide [extracellular space] <=> pitavastatin-glucuronide [periplasm] | several | - | - | -
Glucuronate transport in via proton symport pitavastatin-glucuronide, periplasmatic | H+ [periplasm] + pitavastatin-glucuronide [periplasm] => H+ [cytosol] + pitavastatin-glucuronide [cytosol] | several | - | - | -
beta-glucuronidase reaction product export pitavastatin, periplasmatic | pitavastatin [cytosol] => pitavastatin [periplasm] | several | - | - | -
pitavastatin diffusion extracellular to periplasm | pitavastatin [extracellular space] <=> pitavastatin [periplasm] | several | - | - | -
pravastatin glucuronide diffusion extracellular to periplasm | pravastatin glucuronide [extracellular space] <=> pravastatin glucuronide [periplasm] | several | - | - | -
Glucuronate transport in via proton symport pravastatin glucuronide, periplasmatic | H+ [periplasm] + pravastatin glucuronide [periplasm] => H+ [cytosol] + pravastatin glucuronide [cytosol] | several | - | - | -
beta-glucuronidase reaction product export pravastatin, periplasmatic | pravastatin [cytosol] => pravastatin [periplasm] | several | - | - | -
pravastatin diffusion extracellular to periplasm | pravastatin [extracellular space] <=> pravastatin [periplasm] | several | - | - | -
Pyridoxamine diffusion extracellular to periplasm | Pyridoxamine [extracellular space] <=> Pyridoxamine [periplasm] | several | - | - | -
Pyridoxamine transport via ECF transporter, periplasmatic | ATP [cytosol] + H2O [cytosol] + Pyridoxamine [periplasm] => ADP [cytosol] + H+ [cytosol] + phosphate [cytosol] + Pyridoxamine [cytosol] | several | - | - | -
Pyridoxine diffusion extracellular to periplasm | Pyridoxine [extracellular space] <=> Pyridoxine [periplasm] | several | - | - | -
Pyridoxine transport via ECF transporter, periplasmatic | ATP [cytosol] + H2O [cytosol] + Pyridoxine [periplasm] => ADP [cytosol] + H+ [cytosol] + phosphate [cytosol] + Pyridoxine [cytosol] | several | - | - | -
Pyridoxal diffusion extracellular to periplasm | Pyridoxal [extracellular space] <=> Pyridoxal [periplasm] | several | - | - | -
Pyridoxal transport via ECF transporter, periplasmatic | ATP [cytosol] + H2O [cytosol] + Pyridoxal [periplasm] => ADP [cytosol] + H+ [cytosol] + phosphate [cytosol] + Pyridoxal [cytosol] | several | - | - | -
Lactam N-Glucuronide Of R406 diffusion extracellular to periplasm | Lactam N-Glucuronide Of R406 [extracellular space] <=> Lactam N-Glucuronide Of R406 [periplasm] | several | - | - | -
Glucuronate transport in via proton symport Lactam N-Glucuronide Of R406, periplasmatic | H+ [periplasm] + Lactam N-Glucuronide Of R406 [periplasm] => H+ [cytosol] + Lactam N-Glucuronide Of R406 [cytosol] | several | - | - | -
beta-glucuronidase reaction product export R406, periplasmatic | R406 [cytosol] => R406 [periplasm] | several | - | - | -
R406 diffusion extracellular to periplasm | R406 [extracellular space] <=> R406 [periplasm] | several | - | - | -
Glucuronide R529 diffusion extracellular to periplasm | Glucuronide R529 [extracellular space] <=> Glucuronide R529 [periplasm] | several | - | - | -
Glucuronate transport in via proton symport Glucuronide R529, periplasmatic | H+ [periplasm] + Glucuronide R529 [periplasm] => H+ [cytosol] + Glucuronide R529 [cytosol] | several | - | - | -
beta-glucuronidase reaction product export R529, periplasmatic | R529 [cytosol] => R529 [periplasm] | several | - | - | -
R529 diffusion extracellular to periplasm | R529 [extracellular space] <=> R529 [periplasm] | several | - | - | -
R788 (Fostamatinib) diffusion extracellular to periplasm | R788 (Fostamatinib) [extracellular space] <=> R788 (Fostamatinib) [periplasm] | several | - | - | -
regorafenib-N-?î?Ö-glucuronide diffusion extracellular to periplasm | regorafenib-N-ß-glucuronide [extracellular space] <=> regorafenib-N-ß-glucuronide [periplasm] | several | - | - | -
Glucuronate transport in via proton symport regorafenib-glucuronide, periplasmatic | H+ [periplasm] + regorafenib-N-ß-glucuronide [periplasm] => H+ [cytosol] + regorafenib-N-ß-glucuronide [cytosol] | several | - | - | -
beta-glucuronidase reaction product export regorafenib, periplasmatic | Regorafenib [cytosol] => Regorafenib [periplasm] | several | - | - | -
Regorafenib diffusion extracellular to periplasm | Regorafenib [extracellular space] <=> Regorafenib [periplasm] | several | - | - | -
Repaglinide Acyl-Beta-D-Glucuronide diffusion extracellular to periplasm | Repaglinide Acyl-Beta-D-Glucuronide [extracellular space] <=> Repaglinide Acyl-Beta-D-Glucuronide [periplasm] | several | - | - | -
Glucuronate transport in via proton symport Repaglinide Acyl-Beta-D-Glucuronide, periplasmatic | H+ [periplasm] + Repaglinide Acyl-Beta-D-Glucuronide [periplasm] => H+ [cytosol] + Repaglinide Acyl-Beta-D-Glucuronide [cytosol] | several | - | - | -
beta-glucuronidase reaction product export Repaglinide, periplasmatic | Repaglinide [cytosol] => Repaglinide [periplasm] | several | - | - | -
Repaglinide diffusion extracellular to periplasm | Repaglinide [extracellular space] <=> Repaglinide [periplasm] | several | - | - | -
Riboflavin diffusion extracellular to periplasm | Riboflavin [extracellular space] <=> Riboflavin [periplasm] | several | - | - | -
riboflavin transport in via proton symport reversible, periplasmatic | H+ [periplasm] + Riboflavin [periplasm] <=> H+ [cytosol] + Riboflavin [cytosol] | several | - | - | -
D-ribose diffusion extracellular to periplasm | D-ribose [extracellular space] <=> D-ribose [periplasm] | several | - | - | -
D-ribose transport via ABC system, periplasmatic | ATP [cytosol] + H2O [cytosol] + D-ribose [periplasm] => ADP [cytosol] + H+ [cytosol] + phosphate [cytosol] + D-ribose [cytosol] | several | 3.6.3.17 | - | -
D-ribose transport out via ABC system, periplasmatic | ATP [cytosol] + H2O [cytosol] + D-ribose [cytosol] => ADP [cytosol] + H+ [cytosol] + phosphate [cytosol] + D-ribose [periplasm] | several | - | - | -
SKF 104557 Carbamyl Glucuronide diffusion extracellular to periplasm | SKF 104557 Carbamyl Glucuronide [extracellular space] <=> SKF 104557 Carbamyl Glucuronide [periplasm] | several | - | - | -
Glucuronate transport in via proton symport SKF 104557 Carbamyl Glucuronide, periplasmatic | H+ [periplasm] + SKF 104557 Carbamyl Glucuronide [periplasm] => H+ [cytosol] + SKF 104557 Carbamyl Glucuronide [cytosol] | several | - | - | -
beta-glucuronidase reaction product export SKF 104557  (N-Despropyl Ropinirole), periplasmatic | SKF 104557 (N-Despropyl Ropinirole) [cytosol] => SKF 104557 (N-Despropyl Ropinirole) [periplasm] | several | - | - | -
SKF 104557  (N-Despropyl Ropinirole) diffusion extracellular to periplasm | SKF 104557 (N-Despropyl Ropinirole) [extracellular space] <=> SKF 104557 (N-Despropyl Ropinirole) [periplasm] | several | - | - | -
SKF 96990 Glucuronide diffusion extracellular to periplasm | SKF 96990 Glucuronide [extracellular space] <=> SKF 96990 Glucuronide [periplasm] | several | - | - | -
Glucuronate transport in via proton symport SKF 96990 Glucuronide, periplasmatic | H+ [periplasm] + SKF 96990 Glucuronide [periplasm] => H+ [cytosol] + SKF 96990 Glucuronide [cytosol] | several | - | - | -
beta-glucuronidase reaction product export SKF 96990, periplasmatic | SKF 96990 [cytosol] => SKF 96990 [periplasm] | several | - | - | -
SKF 96990 diffusion extracellular to periplasm | SKF 96990 [extracellular space] <=> SKF 96990 [periplasm] | several | - | - | -
SKF 89124 Glucuronide diffusion extracellular to periplasm | SKF 89124 Glucuronide [extracellular space] <=> SKF 89124 Glucuronide [periplasm] | several | - | - | -
Glucuronate transport in via proton symport SKF 89124 Glucuronide, periplasmatic | H+ [periplasm] + SKF 89124 Glucuronide [periplasm] => H+ [cytosol] + SKF 89124 Glucuronide [cytosol] | several | - | - | -
beta-glucuronidase reaction product export Hydroxy Ropinirole, periplasmatic | Hydroxy Ropinirole [cytosol] => Hydroxy Ropinirole [periplasm] | several | - | - | -
Hydroxy Ropinirole diffusion extracellular to periplasm | Hydroxy Ropinirole [extracellular space] <=> Hydroxy Ropinirole [periplasm] | several | - | - | -
rosuvastatin-glucuronide diffusion extracellular to periplasm | rosuvastatin-glucuronide [extracellular space] <=> rosuvastatin-glucuronide [periplasm] | several | - | - | -
Glucuronate transport in via proton symport rosuvastatin-glucuronide, periplasmatic | H+ [periplasm] + rosuvastatin-glucuronide [periplasm] => H+ [cytosol] + rosuvastatin-glucuronide [cytosol] | several | - | - | -
beta-glucuronidase reaction product export rosuvastatin, periplasmatic | rosuvastatin [cytosol] => rosuvastatin [periplasm] | several | - | - | -
rosuvastatin diffusion extracellular to periplasm | rosuvastatin [extracellular space] <=> rosuvastatin [periplasm] | several | - | - | -
R-6-Hydroxywarfarin Glucuronate diffusion extracellular to periplasm | R-6-Hydroxywarfarin Glucuronate [extracellular space] <=> R-6-Hydroxywarfarin Glucuronate [periplasm] | several | - | - | -
Glucuronate transport in via proton symport R-6-Hydroxywarfarin Glucuronate, periplasmatic | R-6-Hydroxywarfarin Glucuronate [periplasm] + H+ [periplasm] => R-6-Hydroxywarfarin Glucuronate [cytosol] + H+ [cytosol] | several | - | - | -
beta-glucuronidase reaction product export R-6-Hydroxywarfarin, periplasmatic | R-6-Hydroxywarfarin [cytosol] => R-6-Hydroxywarfarin [periplasm] | several | - | - | -
R-6-Hydroxywarfarin diffusion extracellular to periplasm | R-6-Hydroxywarfarin [extracellular space] <=> R-6-Hydroxywarfarin [periplasm] | several | - | - | -
R-7-Hydroxy Warfarin Glucuronate diffusion extracellular to periplasm | R-7-Hydroxy Warfarin Glucuronate [extracellular space] <=> R-7-Hydroxy Warfarin Glucuronate [periplasm] | several | - | - | -
Glucuronate transport in via proton symport R-7-Hydroxy Warfarin Glucuronate, periplasmatic | R-7-Hydroxy Warfarin Glucuronate [periplasm] + H+ [periplasm] => R-7-Hydroxy Warfarin Glucuronate [cytosol] + H+ [cytosol] | several | - | - | -
beta-glucuronidase reaction product export R-7-Hydroxywarfarin, periplasmatic | R-7-Hydroxywarfarin [cytosol] => R-7-Hydroxywarfarin [periplasm] | several | - | - | -
R-7-Hydroxywarfarin diffusion extracellular to periplasm | R-7-Hydroxywarfarin [extracellular space] <=> R-7-Hydroxywarfarin [periplasm] | several | - | - | -
R-8-Hydroxywarfarin Glucuronate diffusion extracellular to periplasm | R-8-Hydroxywarfarin Glucuronate [extracellular space] <=> R-8-Hydroxywarfarin Glucuronate [periplasm] | several | - | - | -
Glucuronate transport in via proton symport R-8-Hydroxywarfarin Glucuronate, periplasmatic | R-8-Hydroxywarfarin Glucuronate [periplasm] + H+ [periplasm] => R-8-Hydroxywarfarin Glucuronate [cytosol] + H+ [cytosol] | several | - | - | -
beta-glucuronidase reaction product export R-8-Hydroxywarfarin, periplasmatic | R-8-Hydroxywarfarin [cytosol] => R-8-Hydroxywarfarin [periplasm] | several | - | - | -
R-8-Hydroxywarfarin diffusion extracellular to periplasm | R-8-Hydroxywarfarin [extracellular space] <=> R-8-Hydroxywarfarin [periplasm] | several | - | - | -
Salicin diffusion extracellular to periplasm | Salicin [extracellular space] <=> Salicin [periplasm] | several | - | - | -
salicin transport via PEP:Pyr PTS, periplasmatic | Phosphoenolpyruvate [cytosol] + Salicin [periplasm] => Pyruvate [cytosol] + Salicin 6-phosphate [cytosol] | several | - | - | -
D-glucitol diffusion extracellular to periplasm | D-glucitol [extracellular space] <=> D-glucitol [periplasm] | several | - | - | -
D sorbitol transport via PEPPyr PTS, periplasmatic | Phosphoenolpyruvate [cytosol] + D-glucitol [periplasm] => Pyruvate [cytosol] + D-Sorbitol 6-phosphate [cytosol] | several | - | - | -
beta-glucuronidase reaction product export Sb-611855 (Intermediate Of M3), periplasmatic | Sb-611855 (Intermediate Of M3) [cytosol] => Sb-611855 (Intermediate Of M3) [periplasm] | several | - | - | -
Sb-611855 (Intermediate Of M3) diffusion extracellular to periplasm | Sb-611855 (Intermediate Of M3) [extracellular space] <=> Sb-611855 (Intermediate Of M3) [periplasm] | several | - | - | -
beta-glucuronidase reaction product export Sb_Y (Intermediate Of M4), periplasmatic | Sb_Y (Intermediate Of M4) [cytosol] => Sb_Y (Intermediate Of M4) [periplasm] | several | - | - | -
Sb_Y (Intermediate Of M4) diffusion extracellular to periplasm | Sb_Y (Intermediate Of M4) [extracellular space] <=> Sb_Y (Intermediate Of M4) [periplasm] | several | - | - | -
SCH 488128 diffusion extracellular to periplasm | SCH 488128 [extracellular space] <=> SCH 488128 [periplasm] | several | - | - | -
Glucuronate transport in via proton symport SCH 488128, periplasmatic | H+ [periplasm] + SCH 488128 [periplasm] => H+ [cytosol] + SCH 488128 [cytosol] | several | - | - | -
SCH 57871 Glucuronide diffusion extracellular to periplasm | SCH 57871 Glucuronide [extracellular space] <=> SCH 57871 Glucuronide [periplasm] | several | - | - | -
Glucuronate transport in via proton symport SCH 57871 Glucuronide, periplasmatic | H+ [periplasm] + SCH 57871 Glucuronide [periplasm] => H+ [cytosol] + SCH 57871 Glucuronide [cytosol] | several | - | - | -
beta-glucuronidase reaction product export SCH 57871, periplasmatic | SCH 57871 [cytosol] => SCH 57871 [periplasm] | several | - | - | -
SCH 57871 diffusion extracellular to periplasm | SCH 57871 [extracellular space] <=> SCH 57871 [periplasm] | several | - | - | -
selenite diffusion extracellular to periplasm | selenite [extracellular space] <=> selenite [periplasm] | several | - | - | -
selenate diffusion extracellular to periplasm | selenate [extracellular space] <=> selenate [periplasm] | several | - | - | -
D-serine diffusion extracellular to periplasm | D-serine [extracellular space] <=> D-serine [periplasm] | several | - | - | -

Subsystem: Transport, periplasmatic